# Cardiolipin Biosynthesis CL(22:5(4Z,7Z,10Z,13Z,16Z)/18:1(11Z)/22:5(7Z,10Z,13Z,16Z,19Z)/18:0) (SMP0072319, PW073335)

Organism: Mus musculus
Category: Metabolic

## Summary
Cardiolipin (CL) is an important component of the inner mitochondrial membrane where it constitutes about 20% of the total lipid composition. It is essential for the optimal function of numerous enzymes that are involved in mitochondrial energy metabolism (Wikipedia). Cardiolipin biosynthesis occurs mainly in the mitochondria, but there also exists an alternative synthesis route for CDP-diacylglycerol that takes place in the endoplasmic reticulum. This second route may supplement this pathway. All membrane-localized enzymes are coloured dark green in the image. First, dihydroxyacetone phosphate (or glycerone phosphate) from glycolysis is used by the cytosolic enzyme glycerol-3-phosphate dehydrogenase [NAD(+)] to synthesize sn-glycerol 3-phosphate. Second, the mitochondrial outer membrane enzyme glycerol-3-phosphate acyltransferase esterifies an acyl-group to the sn-1 position of sn-glycerol 3-phosphate to form 1-acyl-sn-glycerol 3-phosphate (lysophosphatidic acid or LPA). Third, the enzyme 1-acyl-sn-glycerol-3-phosphate acyltransferase converts LPA into phosphatidic acid (PA or 1,2-diacyl-sn-glycerol 3-phosphate) by esterifying an acyl-group to the sn-2 position of the glycerol backbone. PA is then transferred to the inner mitochondrial membrane to continue cardiolipin synthesis. Fourth, magnesium-dependent phosphatidate cytidylyltransferase catalyzes the conversion of PA into CDP-diacylglycerol. Fifth, CDP-diacylglycerol--glycerol-3-phosphate 3-phosphatidyltransferase synthesizes phosphatidylglycerophosphate (PGP). Sixth, phosphatidylglycerophosphatase and protein-tyrosine phosphatase dephosphorylates PGP to form phosphatidylglycerol (PG). Last, cardiolipin synthase catalyzes the synthesis of cardiolipin by transferring a phosphatidyl group from a second CDP-diacylglycerol to PG. It requires a divalent metal cation cofactor.

## Proteins
Glycerol-3-phosphate acyltransferase 1, mitochondrial (Gpam, Q61586); Phosphatidylglycerophosphatase and protein-tyrosine phosphatase 1 (Ptpmt1, Q66GT5); CDP-diacylglycerol--glycerol-3-phosphate 3-phosphatidyltransferase, mitochondrial (Pgs1, Q8BHF7); Phosphatidate cytidylyltransferase 2 (Cds2, Q99L43); 1-acyl-sn-glycerol-3-phosphate acyltransferase epsilon (Agpat5, Q9D1E8); Cardiolipin synthase (CMP-forming) (Crls1, Q80ZM8); Glycerol-3-phosphate dehydrogenase [NAD(+)], cytoplasmic (Gpd1, P13707)

## Metabolites
CDP-DG(22:5(4Z,7Z,10Z,13Z,16Z)/18:1(11Z)); CDP-DG(22:5(7Z,10Z,13Z,16Z,19Z)/18:0); CL(22:5(4Z,7Z,10Z,13Z,16Z)/18:1(11Z)/22:5(7Z,10Z,13Z,16Z,19Z)/18:0); Coenzyme A; Cytidine monophosphate; Cytidine triphosphate; Dihydroxyacetone phosphate; Glycerol 3-phosphate; Hydrogen Ion; LPA(22:5(4Z,7Z,10Z,13Z,16Z)/0:0); NAD; NADH; Osbondoyl-CoA; PA(22:5(4Z,7Z,10Z,13Z,16Z)/18:1(11Z)); PG(22:5(4Z,7Z,10Z,13Z,16Z)/18:1(11Z)); PGP(22:5(4Z,7Z,10Z,13Z,16Z)/18:1(11Z)); Phosphate; Pyrophosphate; Water; cis-Vaccenoyl-CoA

## Reactions
1. NADH + Dihydroxyacetone phosphate + Hydrogen Ion => NAD + Glycerol 3-phosphate; catalysed by Glycerol-3-phosphate dehydrogenase [NAD(+)], cytoplasmic (Gpd1)
2. Osbondoyl-CoA + Glycerol 3-phosphate => Coenzyme A + LPA(22:5(4Z,7Z,10Z,13Z,16Z)/0:0); catalysed by Glycerol-3-phosphate acyltransferase 1, mitochondrial (Gpam)
3. LPA(22:5(4Z,7Z,10Z,13Z,16Z)/0:0) + cis-Vaccenoyl-CoA => Coenzyme A + PA(22:5(4Z,7Z,10Z,13Z,16Z)/18:1(11Z)); catalysed by 1-acyl-sn-glycerol-3-phosphate acyltransferase epsilon (Agpat5)
4. Transport: PA(22:5(4Z,7Z,10Z,13Z,16Z)/18:1(11Z)) [Mitochondrial Outer Membrane] => PA(22:5(4Z,7Z,10Z,13Z,16Z)/18:1(11Z)) [Mitochondrial Inner Membrane]
5. Cytidine triphosphate + PA(22:5(4Z,7Z,10Z,13Z,16Z)/18:1(11Z)) => CDP-DG(22:5(4Z,7Z,10Z,13Z,16Z)/18:1(11Z)) + Pyrophosphate; catalysed by Phosphatidate cytidylyltransferase 2 (Cds2); EC 2.7.7.41
6. CDP-DG(22:5(4Z,7Z,10Z,13Z,16Z)/18:1(11Z)) + Glycerol 3-phosphate => Cytidine monophosphate + PGP(22:5(4Z,7Z,10Z,13Z,16Z)/18:1(11Z)); catalysed by CDP-diacylglycerol--glycerol-3-phosphate 3-phosphatidyltransferase, mitochondrial (Pgs1); EC 2.7.8.5
7. Water + PGP(22:5(4Z,7Z,10Z,13Z,16Z)/18:1(11Z)) => PG(22:5(4Z,7Z,10Z,13Z,16Z)/18:1(11Z)) + Phosphate; catalysed by Phosphatidylglycerophosphatase and protein-tyrosine phosphatase 1 (Ptpmt1)
8. CDP-DG(22:5(7Z,10Z,13Z,16Z,19Z)/18:0) + PG(22:5(4Z,7Z,10Z,13Z,16Z)/18:1(11Z)) => Cytidine monophosphate + CL(22:5(4Z,7Z,10Z,13Z,16Z)/18:1(11Z)/22:5(7Z,10Z,13Z,16Z,19Z)/18:0); catalysed by Cardiolipin synthase (CMP-forming) (Crls1)

## Linked pathways
Glycolysis via Dihydroxyacetone phosphate